A KEGG organism pathway
Organism: Puntigrus tetrazona (Sumatra barb) (Eukaryotes > Animals > Fishes > Cypriniformes)
The steps and any description are KEGG's general ones. This genome's genes are matched to them by orthology.

Reaction sequence 1:
1. beta-D-Glucose 6-phosphate => D-Glucono-1,5-lactone 6-phosphate. beta-D-Glucose 6-phosphate + NADP+ <=> D-Glucono-1,5-lactone 6-phosphate + NADPH + H+ (R02736, EC 1.1.1.363, 1.1.1.49). Catalysed by glucose-6-phosphate 1-dehydrogenase: g6pd (122328458); hexose-6-phosphate dehydrogenase: h6pd (122347317). Alternatively: beta-D-Glucose 6-phosphate + NAD+ <=> D-Glucono-1,5-lactone 6-phosphate + NADH + H+ (R10907, EC 1.1.1.363). Catalysed by glucose-6-phosphate 1-dehydrogenase: g6pd.
2. D-Glucono-1,5-lactone 6-phosphate => 6-Phospho-D-gluconate. D-Glucono-1,5-lactone 6-phosphate + H2O <=> 6-Phospho-D-gluconate (R02035, EC 3.1.1.31). Catalysed by 6-phosphogluconolactonase: pgls (122329422), 122352563; hexose-6-phosphate dehydrogenase: h6pd.
3. 6-Phospho-D-gluconate => D-Ribulose 5-phosphate. 6-Phospho-D-gluconate + NADP+ <=> D-Ribulose 5-phosphate + CO2 + NADPH + H+ (R01528, EC 1.1.1.44). Catalysed by 6-phosphogluconate dehydrogenase: pgd (122329074). Alternatively: 6-Phospho-D-gluconate + NAD+ <=> D-Ribulose 5-phosphate + CO2 + NADH + H+ (R10221, EC 1.1.1.343). Catalysed by 6-phosphogluconate dehydrogenase: pgd.
4. D-Ribulose 5-phosphate <=> D-Xylulose 5-phosphate (R01529, EC 5.1.3.1). Catalysed by ribulose-phosphate 3-epimerase: rpe (122351985).
5. From the product of step 3: D-Ribulose 5-phosphate <=> D-Ribose 5-phosphate. D-Ribose 5-phosphate <=> D-Ribulose 5-phosphate (R01056, EC 5.3.1.6). Catalysed by ribose 5-phosphate isomerase A: rpia (122356949).
6. D-Ribose 5-phosphate + D-Xylulose 5-phosphate <=> Sedoheptulose 7-phosphate + D-Glyceraldehyde 3-phosphate. Sedoheptulose 7-phosphate + D-Glyceraldehyde 3-phosphate <=> D-Ribose 5-phosphate + D-Xylulose 5-phosphate (R01641, EC 2.2.1.1). Catalysed by transketolase: tktb (122328805), tkta (122354522).
7. Sedoheptulose 7-phosphate + D-Glyceraldehyde 3-phosphate <=> D-Erythrose 4-phosphate + D-Fructose 6-phosphate (R08575, EC 2.2.1.2). Catalysed by transaldolase: taldo1 (122335815).
8. D-Erythrose 4-phosphate + D-Xylulose 5-phosphate <=> D-Fructose 6-phosphate + D-Glyceraldehyde 3-phosphate. D-Fructose 6-phosphate + D-Glyceraldehyde 3-phosphate <=> D-Erythrose 4-phosphate + D-Xylulose 5-phosphate (R01067, EC 2.2.1.1). Catalysed by transketolase: tktb, tkta.
9. D-Fructose 6-phosphate <=> alpha-D-Glucose 6-phosphate. alpha-D-Glucose 6-phosphate <=> D-Fructose 6-phosphate (R13199, EC 5.3.1.9). Catalysed by glucose-6-phosphate isomerase: gpib (122323083), gpia (122330803).
10. alpha-D-Glucose 6-phosphate <=> beta-D-Glucose 6-phosphate (R02739, EC 5.3.1.9). Catalysed by glucose-6-phosphate isomerase: gpib, gpia.

Reaction sequence 2:
1. alpha-D-Glucose => alpha-D-Glucose 6-phosphate. ATP + alpha-D-Glucose <=> ADP + alpha-D-Glucose 6-phosphate (R01786, EC 2.7.1.1, 2.7.1.2). Catalysed by hexokinase: hk2 (122345156), hkdc1 (122356180), hk1 (122356181); glucokinase: gck (122350055). Alternatively: alpha-D-Glucose + ADP <=> alpha-D-Glucose 6-phosphate + AMP (R09085, EC 2.7.1.147). Catalysed by ADP-dependent glucokinase: adpgk (122331005), adpgk2 (122361528).
2. alpha-D-Glucose 6-phosphate <=> D-Fructose 6-phosphate. Reaction R13199 (gpib, gpia), as in step 9 of reaction sequence 1.
3. D-Fructose 6-phosphate => D-Fructose 1,6-bisphosphate. ATP + D-Fructose 6-phosphate <=> ADP + D-Fructose 1,6-bisphosphate (R00756, EC 2.7.1.11). Catalysed by 6-phosphofructokinase 1: 122326497, pfkma (122329322), pfkpa (122329735), pfkla (122333104), pfkmb (122347133), 122354143, pfkpb (122362652).
4. D-Fructose 1,6-bisphosphate <=> Glycerone phosphate + D-Glyceraldehyde 3-phosphate (R01068, EC 4.1.2.13). Catalysed by fructose-bisphosphate aldolase, class I: aldocb (122326589), aldoab (122333417), aldoaa (122335812), 122357897, 122358024, aldoca (122358472).
5. Glycerone phosphate <=> D-Glyceraldehyde 3-phosphate. D-Glyceraldehyde 3-phosphate <=> Glycerone phosphate (R01015, EC 5.3.1.1). Catalysed by triosephosphate isomerase (TIM): tpi1a (122323929), tpi1b (122360446).
6. D-Glyceraldehyde 3-phosphate <=> 3-Phospho-D-glyceroyl phosphate. D-Glyceraldehyde 3-phosphate + Orthophosphate + NAD+ <=> 3-Phospho-D-glyceroyl phosphate + NADH + H+ (R01061, EC 1.2.1.12). Catalysed by glyceraldehyde 3-phosphate dehydrogenase (phosphorylating): gapdh (122360908).
7. 3-Phospho-D-glyceroyl phosphate <=> 3-Phospho-D-glycerate. ATP + 3-Phospho-D-glycerate <=> ADP + 3-Phospho-D-glyceroyl phosphate (R01512, EC 2.7.2.3). Catalysed by phosphoglycerate kinase: pgk1 (122326752).
8. 3-Phospho-D-glycerate <=> 2-Phospho-D-glycerate. 2-Phospho-D-glycerate <=> 3-Phospho-D-glycerate (R01518, EC 5.4.2.11). Catalysed by 2,3-bisphosphoglycerate-dependent phosphoglycerate mutase: pgam2 (122326887), pgam1b (122351057), pgam1a (122356538).
9. 2-Phospho-D-glycerate <=> Phosphoenolpyruvate. 2-Phospho-D-glycerate <=> Phosphoenolpyruvate + H2O (R00658, EC 4.2.1.11). Catalysed by enolase 1/2/3: eno2 (122323919), eno1a (122328940), eno3 (122334603), eno1b (122347192); enolase 4: eno4 (122361450).
10. Phosphoenolpyruvate => Pyruvate. ATP + Pyruvate <=> ADP + Phosphoenolpyruvate (R00200, EC 2.7.1.40). Catalysed by pyruvate kinase: pkmb (122331223), 122331275, pkma (122342703), pklr (122358249).

Reaction sequence 3:
1. Acetyl-CoA + Oxaloacetate <=> Citrate. Citrate + CoA <=> Acetyl-CoA + H2O + Oxaloacetate (R00351, EC 2.3.3.1). Catalysed by citrate synthase: cs (122328515).
2. Citrate => Isocitrate. Citrate <=> cis-Aconitate + H2O (R01325, EC 4.2.1.3). Catalysed by aconitate hydratase: aco1 (122348365), aco2 (122355702). Then: Isocitrate <=> cis-Aconitate + H2O (R01900, EC 4.2.1.3). Catalysed by aconitate hydratase: aco1, aco2. Alternatively: Citrate <=> Isocitrate (R01324, EC 4.2.1.3). Catalysed by aconitate hydratase: aco1, aco2.
3. Isocitrate => 2-Oxoglutarate. Isocitrate + NADP+ <=> Oxalosuccinate + NADPH + H+ (R01899, EC 1.1.1.42). Catalysed by isocitrate dehydrogenase: idh1 (122351961), idh2 (122362822). Then: Oxalosuccinate <=> 2-Oxoglutarate + CO2 (R00268, EC 1.1.1.42). Catalysed by isocitrate dehydrogenase: idh1, idh2. Alternatively: Isocitrate + NADP+ <=> 2-Oxoglutarate + CO2 + NADPH + H+ (R00267, EC 1.1.1.42). Catalysed by isocitrate dehydrogenase: idh1, idh2. Alternatively: Isocitrate + NAD+ <=> 2-Oxoglutarate + CO2 + NADH + H+ (R00709, EC 1.1.1.41). Catalysed by isocitrate dehydrogenase (NAD+): idh3b (122326153), 122328405, idh3g (122328892), idh3a (122330888).
4. 2-Oxoglutarate + Enzyme N6-(lipoyl)lysine => [Dihydrolipoyllysine-residue succinyltransferase] S-succinyldihydrolipoyllysine. 2-Oxoglutarate + Thiamin diphosphate <=> 3-Carboxy-1-hydroxypropyl-ThPP + CO2 (R00621, EC 1.2.4.2). Catalysed by 2-oxoglutarate dehydrogenase E1 component: ogdhb (122333773), ogdha (122350558), ogdhl (122356065). Then: 3-Carboxy-1-hydroxypropyl-ThPP + Enzyme N6-(lipoyl)lysine <=> [Dihydrolipoyllysine-residue succinyltransferase] S-succinyldihydrolipoyllysine + Thiamin diphosphate (R03316, EC 1.2.4.2). Catalysed by 2-oxoglutarate dehydrogenase E1 component: ogdhb, ogdha, ogdhl. Alternatively: 2-Oxoglutarate + Enzyme N6-(lipoyl)lysine <=> [Dihydrolipoyllysine-residue succinyltransferase] S-succinyldihydrolipoyllysine + CO2 (R01700, EC 1.2.4.2). Catalysed by 2-oxoglutarate dehydrogenase E1 component: ogdhb, ogdha, ogdhl.
5. [Dihydrolipoyllysine-residue succinyltransferase] S-succinyldihydrolipoyllysine => Succinyl-CoA + Enzyme N6-(dihydrolipoyl)lysine. Succinyl-CoA + Enzyme N6-(dihydrolipoyl)lysine <=> CoA + [Dihydrolipoyllysine-residue succinyltransferase] S-succinyldihydrolipoyllysine (R02570, EC 2.3.1.61). Catalysed by 2-oxoglutarate dehydrogenase E2 component (dihydrolipoamide succinyltransferase): dlst (122361891).
6. Enzyme N6-(dihydrolipoyl)lysine => Enzyme N6-(lipoyl)lysine. Enzyme N6-(dihydrolipoyl)lysine + NAD+ <=> Enzyme N6-(lipoyl)lysine + NADH + H+ (R07618, EC 1.8.1.4). Catalysed by dihydrolipoyl dehydrogenase: dldh (122331108).
7. Succinyl-CoA <=> Succinate. GTP + Succinate + CoA <=> GDP + Orthophosphate + Succinyl-CoA (R00432, EC 6.2.1.4). Catalysed by succinyl-CoA synthetase alpha subunit: suclg1 (122349788); succinyl-CoA synthetase beta subunit: sucla2 (122346871), suclg2 (122353811). Alternatively: ITP + Succinate + CoA <=> IDP + Orthophosphate + Succinyl-CoA (R00727, EC 6.2.1.4). Catalysed by succinyl-CoA synthetase alpha subunit: suclg1; succinyl-CoA synthetase beta subunit: sucla2, suclg2.
8. Succinate <=> Fumarate. Quinone + Succinate <=> Hydroquinone + Fumarate (R02164, EC 1.3.5.1). Catalysed by succinate dehydrogenase (ubiquinone) flavoprotein subunit: sdha (122335268); succinate dehydrogenase (ubiquinone) iron-sulfur subunit: sdhb (122327976), 122328469; succinate dehydrogenase (ubiquinone) cytochrome b560 subunit: sdhc (122356126); succinate dehydrogenase (ubiquinone) membrane anchor subunit: sdhda (122344985), sdhdb (122358963).
9. Fumarate <=> (S)-Malate. (S)-Malate <=> Fumarate + H2O (R01082, EC 4.2.1.2). Catalysed by fumarate hydratase, class II: fh (122333530).
10. (S)-Malate <=> Oxaloacetate. (S)-Malate + NAD+ <=> Oxaloacetate + NADH + H+ (R00342, EC 1.1.1.37). Catalysed by malate dehydrogenase: mdh1aa (122345657), mdh1ab (122361410); malate dehydrogenase: mdh2 (122353157).

Reaction sequence 4:
1. Glycine + Lipoylprotein <=> [Protein]-S8-aminomethyldihydrolipoyllysine + CO2 (R03425, EC 1.4.4.2). Catalysed by glycine cleavage system P protein (glycine dehydrogenase): gldc (122345283).
2. [Protein]-S8-aminomethyldihydrolipoyllysine + Tetrahydrofolate <=> Dihydrolipoylprotein + 5,10-Methylenetetrahydrofolate + Ammonia (R04125, EC 2.1.2.10). Catalysed by glycine cleavage system T protein (aminomethyltransferase): amt (122350396).
3. Dihydrolipoylprotein => Lipoylprotein. Dihydrolipoylprotein + NAD+ <=> Lipoylprotein + NADH + H+ (R03815, EC 1.8.1.4). Catalysed by dihydrolipoyl dehydrogenase: dldh.
4. From the substrate of step 2: Glycine + Tetrahydrofolate => Ammonia + 5,10-Methylenetetrahydrofolate. Glycine + Tetrahydrofolate + NAD+ <=> 5,10-Methylenetetrahydrofolate + Ammonia + CO2 + NADH + H+ (R01221, EC 1.4.1.27). Catalysed by glycine cleavage system P protein (glycine dehydrogenase): gldc; dihydrolipoyl dehydrogenase: dldh; glycine cleavage system T protein (aminomethyltransferase): amt; glycine cleavage system H protein: gcsha (122323164), gcshb (122348734).

Reaction sequence 5:
1. 3-Phospho-D-glycerate => 3-Phosphonooxypyruvate. 3-Phospho-D-glycerate + NAD+ <=> 3-Phosphonooxypyruvate + NADH + H+ (R01513, EC 1.1.1.95). Catalysed by D-3-phosphoglycerate dehydrogenase / 2-oxoglutarate reductase: phgdh (122351192).
2. 3-Phosphonooxypyruvate => O-Phospho-L-serine. O-Phospho-L-serine + 2-Oxoglutarate <=> 3-Phosphonooxypyruvate + L-Glutamate (R04173, EC 2.6.1.52). Catalysed by phosphoserine aminotransferase: psat1 (122345760).
3. O-Phospho-L-serine => L-Serine. O-Phospho-L-serine + H2O <=> L-Serine + Orthophosphate (R00582, EC 3.1.3.3). Catalysed by phosphoserine phosphatase: psph (122359062).

Reaction sequence 6:
1. Propanoyl-CoA => (S)-Methylmalonyl-CoA. ATP + Propanoyl-CoA + HCO3- <=> ADP + Orthophosphate + (S)-Methylmalonyl-CoA (R01859, EC 6.4.1.3). Catalysed by propionyl-CoA carboxylase alpha subunit: pcca (122345719); propionyl-CoA carboxylase beta subunit: pccb (122361816).
2. (S)-Methylmalonyl-CoA => (R)-Methylmalonyl-CoA. (R)-Methylmalonyl-CoA <=> (S)-Methylmalonyl-CoA (R02765, EC 5.1.99.1). Catalysed by methylmalonyl-CoA/ethylmalonyl-CoA epimerase: mcee (122347862), 122349504.
3. (R)-Methylmalonyl-CoA <=> Succinyl-CoA (R00833, EC 5.4.99.2). Catalysed by methylmalonyl-CoA mutase: mmut (122324919).

Reaction sequence 7 (genes listed for only part of it):
1. CO2 + D-Ribulose 1,5-bisphosphate => 3-Phospho-D-glycerate. Reaction R00024. No gene is listed for this step.
2. 3-Phospho-D-glycerate <=> 3-Phospho-D-glyceroyl phosphate. Reaction R01512 (pgk1), as in step 7 of reaction sequence 2.
3. 3-Phospho-D-glyceroyl phosphate <=> D-Glyceraldehyde 3-phosphate. Reaction R01061 (gapdh), as in step 6 of reaction sequence 2.
4. D-Glyceraldehyde 3-phosphate <=> Glycerone phosphate. Reaction R01015 (tpi1a, tpi1b), as in step 5 of reaction sequence 2.
5. D-Glyceraldehyde 3-phosphate + Glycerone phosphate <=> D-Fructose 1,6-bisphosphate. Reaction R01068 (aldocb, aldoab, aldoaa, 122357897, 122358024, aldoca), as in step 4 of reaction sequence 2.
6. D-Fructose 1,6-bisphosphate => D-Fructose 6-phosphate. D-Fructose 1,6-bisphosphate + H2O <=> D-Fructose 6-phosphate + Orthophosphate (R00762, EC 3.1.3.11). Catalysed by fructose-1,6-bisphosphatase I: fbp1b (122345498), fbp2 (122349147), fbp1a (122349148).
7. D-Fructose 6-phosphate + D-Glyceraldehyde 3-phosphate <=> D-Erythrose 4-phosphate + D-Xylulose 5-phosphate. Reaction R01067 (tktb, tkta), as in step 8 of reaction sequence 1.
8. D-Erythrose 4-phosphate + Glycerone phosphate => Sedoheptulose 1,7-bisphosphate. Sedoheptulose 1,7-bisphosphate <=> Glycerone phosphate + D-Erythrose 4-phosphate (R01829, EC 4.1.2.13). Catalysed by fructose-bisphosphate aldolase, class I: aldocb, aldoab, aldoaa, 122357897, 122358024, aldoca.
9. From the product of step 7: D-Erythrose 4-phosphate + D-Fructose 6-phosphate <=> Sedoheptulose 7-phosphate + D-Glyceraldehyde 3-phosphate. Reaction R08575 (taldo1), as in step 7 of reaction sequence 1.
10. From the product of step 8: Sedoheptulose 1,7-bisphosphate => Sedoheptulose 7-phosphate. Reaction R01845. No gene is listed for this step.
11. Sedoheptulose 7-phosphate + D-Glyceraldehyde 3-phosphate <=> D-Ribose 5-phosphate + D-Xylulose 5-phosphate. Reaction R01641 (tktb, tkta), as in step 6 of reaction sequence 1.
12. D-Ribose 5-phosphate <=> D-Ribulose 5-phosphate. Reaction R01056 (rpia), as in step 5 of reaction sequence 1.
13. From the product of step 11: D-Xylulose 5-phosphate <=> D-Ribulose 5-phosphate. Reaction R01529 (rpe), as in step 4 of reaction sequence 1.
14. D-Ribulose 5-phosphate => D-Ribulose 1,5-bisphosphate. Reaction R01523. No gene is listed for this step.

Reaction sequence 8 (genes listed for only part of it):
1. D-Ribulose 1,5-bisphosphate => 2-Phosphoglycolate + 3-Phospho-D-glycerate. Reaction R03140. No gene is listed for this step.
2. 2-Phosphoglycolate => Glycolate. 2-Phosphoglycolate + H2O <=> Glycolate + Orthophosphate (R01334, EC 3.1.3.18). Catalysed by phosphoglycolate phosphatase: pgp (122355067).
3. Glycolate + Oxygen <=> Glyoxylate + Hydrogen peroxide (R00475, EC 1.1.3.15). Catalysed by (S)-2-hydroxy-acid oxidase: hao1 (122334383), hao2 (122351772).
4. Hydrogen peroxide => Oxygen. 2 Hydrogen peroxide <=> Oxygen + 2 H2O (R00009, EC 1.11.1.6). Catalysed by catalase: cat (122330648).
5. From the product of step 3: Glyoxylate + L-Glutamate => 2-Oxoglutarate + Glycine. Glycine + 2-Oxoglutarate <=> Glyoxylate + L-Glutamate (R00372, EC 2.6.1.44). Catalysed by alanine-glyoxylate transaminase / (R)-3-amino-2-methylpropionate-pyruvate transaminase: agxt2 (122326297); alanine-glyoxylate transaminase / serine-glyoxylate transaminase / serine-pyruvate transaminase: agxtb (122324960), agxta (122346614).
Alternative to step 5: Glyoxylate => Glycine. L-Alanine + Glyoxylate <=> Pyruvate + Glycine (R00369, EC 2.6.1.44). Catalysed by alanine-glyoxylate transaminase / (R)-3-amino-2-methylpropionate-pyruvate transaminase: agxt2; alanine-glyoxylate transaminase / serine-glyoxylate transaminase / serine-pyruvate transaminase: agxtb, agxta.
6. Glycine => L-Serine. 5,10-Methylenetetrahydrofolate + Glycine + H2O <=> Tetrahydrofolate + L-Serine (R00945, EC 2.1.2.1). Catalysed by glycine hydroxymethyltransferase: shmt2 (122334324), shmt1 (122336365).
7. L-Serine + Glyoxylate <=> Hydroxypyruvate + Glycine (R00588, EC 2.6.1.45). Catalysed by alanine-glyoxylate transaminase / serine-glyoxylate transaminase / serine-pyruvate transaminase: agxtb, agxta.
8. Hydroxypyruvate => D-Glycerate. Reaction R01388 or R01392. No gene is listed for this step.
9. D-Glycerate => 3-Phospho-D-glycerate. Reaction R01514. No gene is listed for this step.
10. From the product of step 7: Glycine => Ammonia. Reaction R01221 (gldc, dldh, amt, gcsha, gcshb), as in step 4 of reaction sequence 4.

Reaction sequence 9 (genes listed for only part of it):
1. Propanoyl-CoA => Propenoyl-CoA. Electron-transferring flavoprotein + Propanoyl-CoA <=> Reduced electron-transferring flavoprotein + Propenoyl-CoA (R04432, EC 1.3.8.1). Catalysed by butyryl-CoA dehydrogenase: acads (122333756). Alternatively: Propanoyl-CoA + Oxygen <=> Propenoyl-CoA + Hydrogen peroxide (R12356, EC 1.3.3.6). Catalysed by acyl-CoA oxidase: acox1 (122346904), acox3 (122347843).
2. Propenoyl-CoA => 3-Hydroxypropionyl-CoA. 3-Hydroxypropionyl-CoA <=> Propenoyl-CoA + H2O (R03045, EC 4.2.1.17). Catalysed by enoyl-CoA hydratase: echs1 (122356767).
3. 3-Hydroxypropionyl-CoA => 3-Hydroxypropanoate. 3-Hydroxypropanoate + CoA <=> 3-Hydroxypropionyl-CoA + H2O (R03158, EC 3.1.2.4). Catalysed by 3-hydroxyisobutyryl-CoA hydrolase: hibch (122351288).
4. 3-Hydroxypropanoate => 3-Oxopropanoate. Reaction R01608. No gene is listed for this step.
5. 3-Oxopropanoate => Acetyl-CoA. 3-Oxopropanoate + CoA + NAD+ <=> Acetyl-CoA + CO2 + NADH + H+ (R00705, EC 1.2.1.18, 1.2.1.27). Catalysed by malonate-semialdehyde dehydrogenase (acetylating) / methylmalonate-semialdehyde dehydrogenase: aldh6a1 (122361736). Alternatively: 3-Oxopropanoate + CoA + NADP+ <=> Acetyl-CoA + CO2 + NADPH + H+ (R00706, EC 1.2.1.18). Catalysed by malonate-semialdehyde dehydrogenase (acetylating) / methylmalonate-semialdehyde dehydrogenase: aldh6a1.

Reaction sequence 10 (genes listed for only part of it):
1. Phosphoenolpyruvate => Oxaloacetate. Reaction R00345. No gene is listed for this step.
2. Oxaloacetate <=> L-Aspartate. L-Aspartate + 2-Oxoglutarate <=> Oxaloacetate + L-Glutamate (R00355, EC 2.6.1.1). Catalysed by aspartate aminotransferase, cytoplasmic: got1l1 (122349919), got1 (122356532); aspartate aminotransferase, mitochondrial: got2b (122349648), got2a (122362932).
3. L-Aspartate <=> Oxaloacetate. Reaction R00355 (got1l1, got1, got2b, got2a), as in step 2 of reaction sequence 10.
4. Oxaloacetate <=> (S)-Malate. Reaction R00342 (mdh1aa, mdh1ab, mdh2), as in step 10 of reaction sequence 3.
5. (S)-Malate <=> Pyruvate. (S)-Malate + NAD+ <=> Pyruvate + CO2 + NADH + H+ (R00214, EC 1.1.1.38). Catalysed by malate dehydrogenase (oxaloacetate-decarboxylating): me2 (122346049).
6. Pyruvate <=> L-Alanine. L-Alanine + 2-Oxoglutarate <=> Pyruvate + L-Glutamate (R00258, EC 2.6.1.2). Catalysed by alanine transaminase: gptl (122324830), 122325065, 122332404, gpt2 (122348438), si:ch211-217a12.1 (122355583).
7. L-Alanine <=> Pyruvate. Reaction R00258 (gptl, 122325065, 122332404, gpt2, si:ch211-217a12.1), as in step 6 of reaction sequence 10.
8. Pyruvate => Phosphoenolpyruvate. Reaction R00206. No gene is listed for this step.

Further reactions:
Crotonoyl-CoA <=> (S)-3-Hydroxybutanoyl-CoA. (S)-3-Hydroxybutanoyl-CoA <=> Crotonoyl-CoA + H2O (R03026, EC 4.2.1.17). Catalysed by enoyl-CoA hydratase: echs1.
Acetoacetyl-CoA <=> Acetyl-CoA. 2 Acetyl-CoA <=> CoA + Acetoacetyl-CoA (R00238, EC 2.3.1.9). Catalysed by acetyl-CoA C-acetyltransferase: acat2 (122324307), acat1 (122331821).
(2S)-Ethylmalonyl-CoA <=> (2R)-Ethylmalonyl-CoA (R09979, EC 5.1.99.1). Catalysed by methylmalonyl-CoA/ethylmalonyl-CoA epimerase: mcee, 122349504.
Pyruvate => Oxaloacetate. ATP + Pyruvate + HCO3- <=> ADP + Orthophosphate + Oxaloacetate (R00344, EC 6.4.1.1). Catalysed by pyruvate carboxylase: pcxa (122326083).
D-Glycerate => 2-Phospho-D-glycerate. D-Glycerate + ATP <=> 2-Phospho-D-glycerate + ADP (R08572, EC 2.7.1.165). Catalysed by glycerate 2-kinase: glyctk (122347015).
Acetate => Acetyl-CoA. ATP + Acetate + CoA <=> AMP + Diphosphate + Acetyl-CoA (R00235, EC 6.2.1.1). Catalysed by acetyl-CoA synthetase: acss2 (122328995), acss2l (122335645), acss1 (122361908).
Glycerone => Glycerone phosphate. ATP + Glycerone <=> ADP + Glycerone phosphate (R01011, EC 2.7.1.29). Catalysed by triose/dihydroxyacetone kinase / FAD-AMP lyase (cyclizing): tkfc (122348716).
(S)-Malate <=> Pyruvate + CO2. (S)-Malate + NADP+ <=> Pyruvate + CO2 + NADPH + H+ (R00216, EC 1.1.1.40). Catalysed by malate dehydrogenase (oxaloacetate-decarboxylating)(NADP+): 122352097, me1 (122360385).
D-Ribose 5-phosphate <=> 5-Phospho-alpha-D-ribose 1-diphosphate. ATP + D-Ribose 5-phosphate <=> AMP + 5-Phospho-alpha-D-ribose 1-diphosphate (R01049, EC 2.7.6.1). Catalysed by ribose-phosphate pyrophosphokinase: prps1a (122345651), prps1b (122358074).
2-Oxoglutarate <=> L-Glutamate. L-Glutamate + NADP+ + H2O <=> 2-Oxoglutarate + Ammonia + NADPH + H+ (R00248, EC 1.4.1.3). Catalysed by glutamate dehydrogenase (NAD(P)+): glud1b (122355381), glud1a (122356135).
Pyruvate => Acetyl-CoA. Pyruvate + CoA + NAD+ <=> Acetyl-CoA + CO2 + NADH + H+ (R00209, EC 1.2.1.104). Catalysed by pyruvate dehydrogenase E1 component subunit alpha: pdha1b (122329562), pdha1a (122344744); pyruvate dehydrogenase E1 component subunit beta: pdhb (122327405); dihydrolipoyl dehydrogenase: dldh; pyruvate dehydrogenase E2 component (dihydrolipoyllysine-residue acetyltransferase): 122326102.
Butanoyl-CoA => Crotonoyl-CoA. Butanoyl-CoA + FAD <=> FADH2 + Crotonoyl-CoA (R01175, EC 1.3.3.6, 1.3.8.1). Catalysed by acyl-CoA oxidase: acox1, acox3; butyryl-CoA dehydrogenase: acads.
2-Oxoglutarate => Succinyl-CoA. 2-Oxoglutarate + CoA + NAD+ <=> Succinyl-CoA + CO2 + NADH + H+ (R08549, EC 1.2.1.105). Catalysed by 2-oxoglutarate dehydrogenase E1 component: ogdhb, ogdha, ogdhl; dihydrolipoyl dehydrogenase: dldh; 2-oxoglutarate dehydrogenase E2 component (dihydrolipoamide succinyltransferase): dlst.
alpha-D-Glucose 6-phosphate <=> beta-D-Fructose 6-phosphate (R02740, EC 5.3.1.9). Catalysed by glucose-6-phosphate isomerase: gpib, gpia.
L-Serine => Ammonia + Pyruvate. L-Serine <=> Pyruvate + Ammonia (R00220, EC 4.3.1.17, 4.3.1.19). Catalysed by threonine dehydratase: 122357127; L-serine/L-threonine ammonia-lyase: sdsl (122362255).
Ammonia => Carbamoyl phosphate. 2 ATP + Ammonia + CO2 + H2O <=> 2 ADP + Orthophosphate + Carbamoyl phosphate (R00149, EC 6.3.4.16). Catalysed by carbamoyl-phosphate synthase (ammonia): cps1 (122351718).
Formaldehyde => Formate. S-Formylglutathione + H2O <=> Formate + Glutathione (R00527, EC 3.1.2.12). Catalysed by S-formylglutathione hydrolase: esd (122351892).
Formaldehyde => Formate. S-(Hydroxymethyl)glutathione + NAD+ <=> S-Formylglutathione + NADH + H+ (R06983, EC 1.1.1.284). Catalysed by S-(hydroxymethyl)glutathione dehydrogenase / alcohol dehydrogenase: 122332169, 122332191, 122332204, adh5 (122357574), 122357708, 122357709.
D-Glucono-1,5-lactone => D-Gluconic acid. D-Glucono-1,5-lactone + H2O <=> D-Gluconic acid (R01519, EC 3.1.1.17). Catalysed by gluconolactonase: rgn (122346722).

This pathway is Carbon metabolism - Puntigrus tetrazona (Sumatra barb).
KEGG pathway ptet01200
Class: Pathway map

Carbon metabolism is the most basic aspect of life. This map presents an overall view of central carbon metabolism, where the number of carbons is shown for each compound denoted by a circle, excluding a cofactor (CoA, CoM, THF, or THMPT) that is replaced by an asterisk. The map contains carbon utilization pathways of glycolysis (map00010), pentose phosphate pathway (map00030), and citrate cycle (map00020), and six known carbon fixation pathways (map00710 and map00720) as well as some pathways of methane metabolism (map00680). The six carbon fixation pathways are: (1) reductive pentose phosphate cycle (Calvin cycle) in plants and cyanobacteria that perform oxygenic photosynthesis, (2) reductive citrate cycle in photosynthetic green sulfur bacteria and some chemolithoautotrophs, (3) 3-hydroxypropionate bi-cycle in photosynthetic green nonsulfur bacteria, two variants of 4-hydroxybutyrate pathways in Crenarchaeota called (4) hydroxypropionate-hydroxybutyrate cycle and (5) dicarboxylate-hydroxybutyrate cycle, and (6) reductive acetyl-CoA pathway in methanogenic bacteria.

Modules complete in this genome:
Serine biosynthesis, glycerate-3P => serine (M00020)
Citrate cycle, first carbon oxidation, oxaloacetate => 2-oxoglutarate (M00010)
Citrate cycle, second carbon oxidation, 2-oxoglutarate => oxaloacetate (M00011)
Glycolysis, core module involving three-carbon compounds (M00002)
Pentose phosphate pathway (Pentose phosphate cycle) (M00004)
PRPP biosynthesis, ribose-5P => PRPP (M00005)
Pentose phosphate pathway, oxidative phase, glucose-6P => ribulose-5P (M00006)
Glycolysis (Embden-Meyerhof pathway), glucose => pyruvate (M00001)
Pentose phosphate pathway, non-oxidative phase, fructose-6P => ribose-5P (M00007)
Citrate cycle (TCA cycle, Krebs cycle) (M00009)
Propanoyl-CoA metabolism, propanoyl-CoA => succinyl-CoA (M00741)
Glycine cleavage system (M00621)
Pyruvate oxidation, pyruvate => acetyl-CoA (M00307)
